Model Exported from COBRA Toolbox (emilpaulitz/PCM): THF biosynthesis
Organism: an organism or community that the file does not name
10 reactions and 5 genes.

1. Folylpolyglutamate synthase, second glutamate, EC 6.3.2.17
   Adenosine 5-triphosphate + Glutamate + 2 H+, proton + 5,6,7,8-Tetrahydrofolate + 0.447201 prot_standard → Adenosine 5-diphosphate + Orthophosphate + THF-L-glutamate; Tetrahydropteroyldiglutamate;  (chloroplast)

2. Folylpolyglutamate synthase, second glutamate (reversible), EC 6.3.2.17
   Adenosine 5-diphosphate + Orthophosphate + THF-L-glutamate; Tetrahydropteroyldiglutamate; + 0.447201 prot_standard → Adenosine 5-triphosphate + Glutamate + 2 H+, proton + 5,6,7,8-Tetrahydrofolate  (chloroplast)

3. Folylpolyglutamate synthase, third glutamate, EC 6.3.2.17
   Adenosine 5-triphosphate + Glutamate + THF-L-glutamate; Tetrahydropteroyldiglutamate; + 0.447201 prot_standard → Adenosine 5-diphosphate + Orthophosphate + Tetrahydropteroyltri-L-glutamate  (chloroplast)

4. Folylpolyglutamate synthase, third glutamate (reversible), EC 6.3.2.17
   Adenosine 5-diphosphate + Orthophosphate + Tetrahydropteroyltri-L-glutamate + 0.447201 prot_standard → Adenosine 5-triphosphate + Glutamate + THF-L-glutamate; Tetrahydropteroyldiglutamate;  (chloroplast)

5. chorismate:L-glutamine aminotransferase; 2.6.1.85
   Glutamine + H+, proton + Chorismate + 10.8698 prot_G00644 → Glutamate + 4-Amino-4-deoxychorismate  (chloroplast)
   Genes: ATN13_2G28130

6. 4-amino-4-deoxychorismate pyruvate-lyase; 4.1.3.38
   4-Amino-4-deoxychorismate + 1.6465 prot_A0A1I9LMN9 + 1.46444 prot_G00471 + 0.6347 prot_G01268 → Pyruvate + H+, proton + 4-Aminobenzoate; p-ABA  (chloroplast)
   Genes: At3g55870 and ATN13_2G28880 and ATN13_5G56810

7. p-ABA transporter, precursor for THF production
   4-Aminobenzoate; p-ABA [chloroplast] → 4-Aminobenzoate; p-ABA [cytosol] + THF biosynthesis ex-/import constraint [chloroplast]
   Note: 10.1111/j.1399-3054.2006.00587.x

8. Tr_THF
   5,6,7,8-Tetrahydrofolate [cytosol] + THF biosynthesis ex-/import constraint [chloroplast] → 5,6,7,8-Tetrahydrofolate [chloroplast]
   Note: 10.1111/j.1399-3054.2006.00587.x

9. Tr_THF (reversible)
   5,6,7,8-Tetrahydrofolate [chloroplast] → 5,6,7,8-Tetrahydrofolate [cytosol] + THF biosynthesis ex-/import constraint [chloroplast]
   Note: 10.1111/j.1399-3054.2006.00587.x

10. 4-amino-4-deoxychorismate pyruvate-lyase; 4.1.3.38
   4-Amino-4-deoxychorismate + 1.46444 prot_G00471 + 0.6347 prot_G01268 + 1.65747 prot_P32068 → Pyruvate + H+, proton + 4-Aminobenzoate; p-ABA  (chloroplast)
   Genes: At5g05730 and ATN13_2G28880 and ATN13_5G56810

Genes: ATN13_2G28130, At3g55870, ATN13_2G28880, ATN13_5G56810, At5g05730